One subsystem of Cecum.out.p_ctg.gfa.seq.fa.len.circular.fa.009 (ParkinsonLab/ChickenGIT_modeling), a genome-scale metabolic model of an organism or community that the file does not name: 45 reactions and 4 genes.

1. Dodecanoyl-[acyl-carrier protein]:malonyl-CoA C-acyltransferase(decarboxylating, oxoacyl- and enoyl-reducing), EC 2.3.1.85, 2.3.1.86
   H+ + NADH + (2E)-Dodecenoyl-[acp] → NAD + Dodecanoyl-ACP  (cytosol)
   Genes: Cecum_out_p_ctg_gfa_seq_fa_len_circular__1006791_1005307 or Cecum_out_p_ctg_gfa_seq_fa_len_circular__476129_475365 or Cecum_out_p_ctg_gfa_seq_fa_len_circular__481996_481331
   KEGG R04724; MetaNetX MNXR109080

2. dodecanoyl-[acyl-carrier-protein]:malonyl-[acyl-carrier-protein] C-acyltransferase (decarboxylating), EC 2.3.1.179, 2.3.1.41
   H+ + Dodecanoyl-ACP + Malonyl-acyl-carrierprotein- → CO2 + 3-oxotetradecanoyl-acp + ACP  (cytosol)
   Genes: Cecum_out_p_ctg_gfa_seq_fa_len_circular__1006791_1005307 or Cecum_out_p_ctg_gfa_seq_fa_len_circular__481304_480081 or Cecum_out_p_ctg_gfa_seq_fa_len_circular__481996_481331
   KEGG R04726; MetaNetX MNXR109082

3. (3R)-3-Hydroxybutanoyl-[acyl-carrier-protein] hydro-lyase, EC 4.2.1.59, 4.2.1.58, 4.2.1.60, 4.2.1.61
   (R)-3-Hydroxybutanoyl-[acyl-carrier protein] → H2O + But-2-enoyl-[acyl-carrier protein]  (cytosol)
   KEGG R04428; MetaNetX MNXR94886

4. Butyryl-[acyl-carrier protein]:malonyl-CoA C-acyltransferase(decarboxylating, oxoacyl- and enoyl-reducing), EC 2.3.1.85, 2.3.1.86
   H+ + NADH + But-2-enoyl-[acyl-carrier protein] → NAD + Butyryl-ACP  (cytosol)
   Genes: Cecum_out_p_ctg_gfa_seq_fa_len_circular__1006791_1005307 or Cecum_out_p_ctg_gfa_seq_fa_len_circular__476129_475365 or Cecum_out_p_ctg_gfa_seq_fa_len_circular__481996_481331
   KEGG R04429; MetaNetX MNXR108883

5. butyryl-[acyl-carrier protein]:malonyl-[acyl-carrier-protein] C-acyltransferase (decarboxylating), EC 2.3.1.179, 2.3.1.41
   H+ + Butyryl-ACP + Malonyl-acyl-carrierprotein- → CO2 + 3-Oxohexanoyl-[acp] + ACP  (cytosol)
   Genes: Cecum_out_p_ctg_gfa_seq_fa_len_circular__1006791_1005307 or Cecum_out_p_ctg_gfa_seq_fa_len_circular__481304_480081 or Cecum_out_p_ctg_gfa_seq_fa_len_circular__481996_481331
   KEGG R04952; MetaNetX MNXR109245

6. 3-hydroxyacyl-[acyl-carrier-protein] dehydratase (n-C4:0), EC 4.2.1.59, 4.2.1.58, 4.2.1.60, 4.2.1.61
   (R)-3-Hydroxyacyl-[acyl-carrier protein] ⇌ H2O + But-2-enoyl-[acyl-carrier protein]  (cytosol)

7. (3R)-3-Hydroxybutanoyl-[acyl-carrier-protein] hydro-lyase, EC 2.3.1.85, 2.3.1.86
   D-3-Hydroxyhexanoyl-[acp] ⇌ H2O + (2E)-Hexenoyl-[acp]  (cytosol)
   Genes: Cecum_out_p_ctg_gfa_seq_fa_len_circular__1006791_1005307 or Cecum_out_p_ctg_gfa_seq_fa_len_circular__481996_481331
   KEGG R04954; MetaNetX MNXR94887

8. Hexanoyl-[acyl-carrier protein]:malonyl-CoA C-acyltransferase(decarboxylating, oxoacyl- and enoyl-reducing), EC 2.3.1.85, 2.3.1.86
   H+ + NADH + (2E)-Hexenoyl-[acp] → NAD + Hexanoyl-ACP  (cytosol)
   Genes: Cecum_out_p_ctg_gfa_seq_fa_len_circular__1006791_1005307 or Cecum_out_p_ctg_gfa_seq_fa_len_circular__476129_475365 or Cecum_out_p_ctg_gfa_seq_fa_len_circular__481996_481331
   KEGG R04955; MetaNetX MNXR109246

9. hexanoyl-[acyl-carrier protein]:malonyl-[acyl-carrier-protein] C-acyltransferase (decarboxylating), EC 2.3.1.179, 2.3.1.41
   H+ + Hexanoyl-ACP + Malonyl-acyl-carrierprotein- → CO2 + 3-oxooctanoyl-acp + ACP  (cytosol)
   Genes: Cecum_out_p_ctg_gfa_seq_fa_len_circular__1006791_1005307 or Cecum_out_p_ctg_gfa_seq_fa_len_circular__481304_480081 or Cecum_out_p_ctg_gfa_seq_fa_len_circular__481996_481331
   KEGG R04957; MetaNetX MNXR109248

10. (3R)-3-Hydroxypalmitoyl-[acyl-carrier-protein] hydro-lyase, EC 2.3.1.85, 2.3.1.86
   R-3-hydroxypalmitoyl-acyl-carrierprotein- ⇌ H2O + (2E)-Hexadecenoyl-[acp]  (cytosol)
   Genes: Cecum_out_p_ctg_gfa_seq_fa_len_circular__1006791_1005307 or Cecum_out_p_ctg_gfa_seq_fa_len_circular__481996_481331
   KEGG R04544; MetaNetX MNXR94881

11. Hexadecanoyl-[acyl-carrier protein]:malonyl-CoA C-acyltransferase(decarboxylating, oxoacyl- and enoyl-reducing), EC 2.3.1.85, 2.3.1.86
   H+ + NADH + (2E)-Hexadecenoyl-[acp] → NAD + hexadecanoyl-acp  (cytosol)
   Genes: Cecum_out_p_ctg_gfa_seq_fa_len_circular__1006791_1005307 or Cecum_out_p_ctg_gfa_seq_fa_len_circular__476129_475365 or Cecum_out_p_ctg_gfa_seq_fa_len_circular__481996_481331
   KEGG R04969; MetaNetX MNXR109258

12. trans hexadecenoyl-[acp] reductase, EC 1.3.1.9
   H+ + NADH + (2E)-Hexadecenoyl-[acp] → NAD + Palmitoyl-ACP  (cytosol)
   Genes: Cecum_out_p_ctg_gfa_seq_fa_len_circular__476129_475365

13. 3-oxoacyl-[acyl-carrier-protein] synthase (n-C18:0), EC 2.3.1.179, 2.3.1.41
   H+ + Malonyl-acyl-carrierprotein- + Palmitoyl-ACP → CO2 + ACP + 3-Oxooctadecanoyl-[acyl-carrier protein]  (cytosol)
   Genes: Cecum_out_p_ctg_gfa_seq_fa_len_circular__481304_480081

14. (3R)-3-Hydroxybutanoyl-[acyl-carrier-protein] hydro-lyase, EC 2.3.1.85, 2.3.1.86
   (R)-3-Hydroxydecanoyl-[acyl-carrier protein] ⇌ H2O + (2E)-Decenoyl-[acp]  (cytosol)
   Genes: Cecum_out_p_ctg_gfa_seq_fa_len_circular__1006791_1005307 or Cecum_out_p_ctg_gfa_seq_fa_len_circular__481996_481331
   KEGG R04535; MetaNetX MNXR94876

15. Decanoyl-[acyl-carrier protein]:malonyl-CoA C-acyltransferase(decarboxylating, oxoacyl- and enoyl-reducing), EC 2.3.1.85, 2.3.1.86
   H+ + NADH + (2E)-Decenoyl-[acp] → NAD + Decanoyl-ACP  (cytosol)
   Genes: Cecum_out_p_ctg_gfa_seq_fa_len_circular__1006791_1005307 or Cecum_out_p_ctg_gfa_seq_fa_len_circular__476129_475365 or Cecum_out_p_ctg_gfa_seq_fa_len_circular__481996_481331
   KEGG R04961; MetaNetX MNXR109252

16. Decanoyl-[acyl-carrier protein]:malonyl-[acyl-carrier-protein] C-acyltransferase (decarboxylating), EC 2.3.1.179, 2.3.1.41
   H+ + Decanoyl-ACP + Malonyl-acyl-carrierprotein- → CO2 + 3-oxododecanoyl-acp + ACP  (cytosol)
   Genes: Cecum_out_p_ctg_gfa_seq_fa_len_circular__1006791_1005307 or Cecum_out_p_ctg_gfa_seq_fa_len_circular__481304_480081 or Cecum_out_p_ctg_gfa_seq_fa_len_circular__481996_481331
   KEGG R04963; MetaNetX MNXR109254

17. (3R)-3-Hydroxybutanoyl-[acyl-carrier-protein] hydro-lyase, EC 2.3.1.85, 2.3.1.86
   (R)-3-Hydroxyoctanoyl-[acyl-carrier protein] → H2O + (2E)-Octenoyl-[acp]  (cytosol)
   Genes: Cecum_out_p_ctg_gfa_seq_fa_len_circular__1006791_1005307 or Cecum_out_p_ctg_gfa_seq_fa_len_circular__481996_481331
   KEGG R04537; MetaNetX MNXR94888

18. Octanoyl-[acyl-carrier protein]:malonyl-CoA C-acyltransferase(decarboxylating, oxoacyl- and enoyl-reducing), EC 2.3.1.85, 2.3.1.86
   H+ + NADH + (2E)-Octenoyl-[acp] → NAD + Octanoyl-ACP  (cytosol)
   Genes: Cecum_out_p_ctg_gfa_seq_fa_len_circular__1006791_1005307 or Cecum_out_p_ctg_gfa_seq_fa_len_circular__476129_475365 or Cecum_out_p_ctg_gfa_seq_fa_len_circular__481996_481331
   KEGG R04958; MetaNetX MNXR109249

19. Octanoyl-[acyl-carrier protein]:malonyl-[acyl-carrier-protein] C-acyltransferase (decarboxylating), EC 2.3.1.179, 2.3.1.41
   H+ + Octanoyl-ACP + Malonyl-acyl-carrierprotein- → CO2 + 3-oxodecanoyl-acp + ACP  (cytosol)
   Genes: Cecum_out_p_ctg_gfa_seq_fa_len_circular__1006791_1005307 or Cecum_out_p_ctg_gfa_seq_fa_len_circular__481304_480081 or Cecum_out_p_ctg_gfa_seq_fa_len_circular__481996_481331
   KEGG R04960; MetaNetX MNXR109251

20. (3R)-3-Hydroxypalmitoyl-[acyl-carrier-protein] hydro-lyase, EC 2.3.1.85, 2.3.1.86
   HMA ⇌ H2O + (2E)-Tetradecenoyl-[acp]  (cytosol)
   Genes: Cecum_out_p_ctg_gfa_seq_fa_len_circular__1006791_1005307 or Cecum_out_p_ctg_gfa_seq_fa_len_circular__481996_481331
   KEGG R04568; MetaNetX MNXR94879

21. Tetradecanoyl-[acyl-carrier protein]:malonyl-CoA C-acyltransferase(decarboxylating, oxoacyl- and enoyl-reducing), EC 2.3.1.85, 2.3.1.86
   H+ + NADH + (2E)-Tetradecenoyl-[acp] → NAD + Myristoyl-ACP  (cytosol)
   Genes: Cecum_out_p_ctg_gfa_seq_fa_len_circular__1006791_1005307 or Cecum_out_p_ctg_gfa_seq_fa_len_circular__476129_475365 or Cecum_out_p_ctg_gfa_seq_fa_len_circular__481996_481331
   KEGG R04966; MetaNetX MNXR109255

22. Tetradecanoyl-[acyl-carrier protein]:malonyl-[acyl-carrier-protein] C-acyltransferase (decarboxylating), EC 2.3.1.179, 2.3.1.41
   H+ + Myristoyl-ACP + Malonyl-acyl-carrierprotein- → CO2 + 3-oxohexadecanoyl-acp + ACP  (cytosol)
   Genes: Cecum_out_p_ctg_gfa_seq_fa_len_circular__1006791_1005307 or Cecum_out_p_ctg_gfa_seq_fa_len_circular__481304_480081 or Cecum_out_p_ctg_gfa_seq_fa_len_circular__481996_481331
   KEGG R04968; MetaNetX MNXR109257

23. acyl-[acyl-carrier-protein]:NAD+ oxidoreductase, EC 1.3.1.9
   H+ + NADH + trans-2,3-Dehydroacyl-[acyl-carrier protein] → NAD + Acyl-[acyl-carrier protein]  (cytosol)
   Genes: Cecum_out_p_ctg_gfa_seq_fa_len_circular__476129_475365
   KEGG R01403; MetaNetX MNXR106970

24. (3R)-3-Hydroxypalmitoyl-[acyl-carrier protein] hydro-lyase, EC 4.2.1.59, 4.2.1.58, 4.2.1.60, 4.2.1.61
   R-3-hydroxypalmitoyl-acyl-carrierprotein- ⇌ H2O + 2-Hexadecenoyl-[acyl-carrier protein]  (cytosol)

25. rxn07579, EC 1.3.1.9
   H+ + NADH + (2E)-Octadecenoyl-[acp] → NAD + Stearoyl-[acyl-carrier protein]  (cytosol)
   Genes: Cecum_out_p_ctg_gfa_seq_fa_len_circular__476129_475365
   KEGG R07765; MetaNetX MNXR111353

26. 3-hydroxyacyl-[acyl-carrier-protein] dehydratase (n-C12:1), EC 4.2.1.59, 4.2.1.58, 4.2.1.60, 4.2.1.61
   (R)-3-hydroxy-cis-dodec-5-enoyl-[acyl-carrier protein] → H2O + trans-3-cis-5-dodecenoyl-[acyl-carrier protein]  (cytosol)

27. enoyl-[acyl-carrier-protein] reductase (NADH) (n-C12:1), EC 1.3.1.9
   H+ + NADH + trans-3-cis-5-dodecenoyl-[acyl-carrier protein] ⇌ NAD + cis-dodec-5-enoyl-[acyl-carrier protein]  (cytosol)
   Genes: Cecum_out_p_ctg_gfa_seq_fa_len_circular__476129_475365

28. 3-oxoacyl-[acyl-carrier-protein] synthase (n-C14:1), EC 2.3.1.179, 2.3.1.41
   H+ + Malonyl-acyl-carrierprotein- + cis-dodec-5-enoyl-[acyl-carrier protein] → CO2 + ACP + 3-oxo-cis-myristol-7-eoyl-[acyl-carrier protein]  (cytosol)
   Genes: Cecum_out_p_ctg_gfa_seq_fa_len_circular__481304_480081

29. 3-hydroxyacyl-[acyl-carrier-protein] dehydratase (n-C14:1), EC 4.2.1.59, 4.2.1.58, 4.2.1.60, 4.2.1.61
   (R)-3-hydroxy-cis-myristol-7-eoyl-[acyl-carrier protein] → H2O + trans-3-cis-7-myristoleoyl-[acyl-carrier protein]  (cytosol)

30. enoyl-[acyl-carrier-protein] reductase (NADH) (n-C14:1), EC 1.3.1.9
   H+ + NADH + trans-3-cis-7-myristoleoyl-[acyl-carrier protein] ⇌ NAD + Tetradecenoyl-ACP  (cytosol)
   Genes: Cecum_out_p_ctg_gfa_seq_fa_len_circular__476129_475365

31. 3-oxoacyl-[acyl-carrier-protein] synthase (n-C16:1), EC 2.3.1.179, 2.3.1.41
   H+ + Malonyl-acyl-carrierprotein- + Tetradecenoyl-ACP → CO2 + ACP + 3-oxo-cis-palm-9-eoyl-[acyl-carrier protein]  (cytosol)
   Genes: Cecum_out_p_ctg_gfa_seq_fa_len_circular__481304_480081

32. 3-hydroxyacyl-[acyl-carrier-protein] dehydratase (n-C16:1), EC 4.2.1.59, 4.2.1.58, 4.2.1.60, 4.2.1.61
   (R)-3-hydroxy-cis-palm-9-eoyl-[acyl-carrier protein] → H2O + trans-3-cis-9-palmitoleoyl-[acyl-carrier protein]  (cytosol)

33. enoyl-[acyl-carrier-protein] reductase (NADH) (n-C16:1), EC 1.3.1.9
   H+ + NADH + trans-3-cis-9-palmitoleoyl-[acyl-carrier protein] ⇌ NAD + Hexadecenoyl-ACP  (cytosol)
   Genes: Cecum_out_p_ctg_gfa_seq_fa_len_circular__476129_475365

34. 3-oxoacyl-[acyl-carrier-protein] synthase (n-C18:1), EC 2.3.1.179, 2.3.1.41
   H+ + Malonyl-acyl-carrierprotein- + Hexadecenoyl-ACP → CO2 + ACP + 3-oxo-cis-vacc-11-enoyl-[acyl-carrier protein]  (cytosol)
   Genes: Cecum_out_p_ctg_gfa_seq_fa_len_circular__481304_480081

35. 3-hydroxyacyl-[acyl-carrier-protein] dehydratase (n-C18:0), EC 4.2.1.59, 4.2.1.58, 4.2.1.60, 4.2.1.61
   R-3-Hydroxyoctadecanoyl-acyl-carrierprotein- → H2O + trans-octadec-2-enoyl-[acyl-carrier protein]  (cytosol)
   KEGG R07764; MetaNetX MNXR94883

36. 3-hydroxyacyl-[acyl-carrier-protein] dehydratase (n-C18:1), EC 4.2.1.59, 4.2.1.58, 4.2.1.60, 4.2.1.61
   (R)-3-hydroxy-cis-vacc-11-enoyl-[acyl-carrier protein] → H2O + trans-3-cis-11-vacceoyl-[acyl-carrier protein]  (cytosol)

37. enoyl-[acyl-carrier-protein] reductase (NADH) (n-C18:1), EC 1.3.1.9
   H+ + NADH + trans-3-cis-11-vacceoyl-[acyl-carrier protein] ⇌ NAD + Octadecenoyl-ACP  (cytosol)
   Genes: Cecum_out_p_ctg_gfa_seq_fa_len_circular__476129_475365

38. 3-oxoacyl-[acyl-carrier-protein] synthase (n-C12:1), EC 2.3.1.179, 2.3.1.41
   H+ + Malonyl-acyl-carrierprotein- + cis-dec-3-enoyl-[acyl-carrier protein] → CO2 + ACP + 3-oxo-cis-dodec-5-enoyl-[acyl-carrier protein]  (cytosol)
   Genes: Cecum_out_p_ctg_gfa_seq_fa_len_circular__481304_480081

39. b-ketoacyl synthetase (Iso-C14:0), EC 2.3.1.179, 2.3.1.41
   12 H+ + 8 NADPH + 4 Malonyl-acyl-carrierprotein- + Iso-C6:0 ACP → 4 H2O + 8 NADP + 4 CO2 + 4 ACP + Iso-C14:0 ACP  (cytosol)
   Genes: Cecum_out_p_ctg_gfa_seq_fa_len_circular__481304_480081

40. b-ketoacyl synthetase (Iso-C15:0), EC 2.3.1.179, 2.3.1.41
   12 H+ + 8 NADPH + 4 Malonyl-acyl-carrierprotein- + Iso-C7:0 ACP → 4 H2O + 8 NADP + 4 CO2 + 4 ACP + iso-C15:0 ACP  (cytosol)
   Genes: Cecum_out_p_ctg_gfa_seq_fa_len_circular__481304_480081

41. b-ketoacyl synthetase (C15:0), EC 2.3.1.179, 2.3.1.41
   15 H+ + 10 NADPH + 5 Malonyl-acyl-carrierprotein- + Fatty Acid (n-C5:0 ACP) → 5 H2O + 10 NADP + 5 CO2 + 5 ACP + pentadecanoyl-ACP (n-C15:0ACP)  (cytosol)
   Genes: Cecum_out_p_ctg_gfa_seq_fa_len_circular__481304_480081

42. b-ketoacyl synthetase (Iso-C16:0), EC 2.3.1.179, 2.3.1.41
   15 H+ + 10 NADPH + 5 Malonyl-acyl-carrierprotein- + Iso-C6:0 ACP → 5 H2O + 10 NADP + 5 CO2 + 5 ACP + Iso-C16:0 ACP  (cytosol)
   Genes: Cecum_out_p_ctg_gfa_seq_fa_len_circular__481304_480081

43. b-ketoacyl synthetase (C17:0), EC 2.3.1.179, 2.3.1.41
   18 H+ + 12 NADPH + 6 Malonyl-acyl-carrierprotein- + Fatty Acid (n-C5:0 ACP) → 6 H2O + 12 NADP + 6 CO2 + 6 ACP + heptadecanoyl-ACP (n-C17:0ACP)  (cytosol)
   Genes: Cecum_out_p_ctg_gfa_seq_fa_len_circular__481304_480081

44. MALONYL-ACPDECARBOX-RXN, EC 2.3.1.179, 2.3.1.41
   H+ + Malonyl-acyl-carrierprotein- → CO2 + Acetyl-ACP  (cytosol)
   Genes: Cecum_out_p_ctg_gfa_seq_fa_len_circular__481304_480081

45. Acyl-[acyl-carrier-protein]:malonyl-[acyl-carrier-protein] C-acyltransferase (decarboxylating), EC 2.3.1.179, 2.3.1.41
   H+ + Malonyl-acyl-carrierprotein- + Acetyl-ACP → CO2 + Acetoacetyl-ACP + ACP  (cytosol)
   Genes: Cecum_out_p_ctg_gfa_seq_fa_len_circular__1006791_1005307 or Cecum_out_p_ctg_gfa_seq_fa_len_circular__481304_480081 or Cecum_out_p_ctg_gfa_seq_fa_len_circular__481996_481331
   KEGG R04355; MetaNetX MNXR100912

Genes: Cecum_out_p_ctg_gfa_seq_fa_len_circular__1006791_1005307, Cecum_out_p_ctg_gfa_seq_fa_len_circular__476129_475365, Cecum_out_p_ctg_gfa_seq_fa_len_circular__481996_481331, Cecum_out_p_ctg_gfa_seq_fa_len_circular__481304_480081

Subsystem: gondoate biosynthesis (anaerobic)